One subsystem of 56425.4 (emmamglass/ProbioticsAndWomensHealth), a genome-scale metabolic model of Mycobacterium bohemicum: 10 reactions and 14 genes.
The model file names no subsystems; reactions are grouped by the subsystem or pathway that their identifiers have in BiGG, VMH, KEGG or MetaCyc, so a group may be only a fragment of its pathway.
The model names genes by KEGG entries, such as dau:Daud_2046. These are probably homologs, not this organism's own genes.

1. 5'-deoxy-5-fluorocytidine aminohydrolase, EC 3.5.4.5
   5'-Deoxy-5-fluorocytidine + H2O + H+ <=> Doxifluridine + NH3  (cytosol)
   Genes: dau:Daud_2046 or mmal:CKJ54_19885

2. 5'-deoxy-5-fluorouridine:phosphate deoxy-alpha-D-ribosyltransferase, EC 2.4.2.4
   5-FU + 5-Deoxyribose-1-phosphate => Phosphate + Doxifluridine  (cytosol)
   Genes: mav:MAV_4295

3. 5-fluorodeoxyuridine:phosphate deoxy-alpha-D-ribosyltransferase, EC 2.4.2.4
   deoxyribose-1-phosphate + 5-FU => Floxuridine + Phosphate  (cytosol)
   Genes: mav:MAV_4295

4. 6-Methylthiopurine 5'-Monophosphate Ribonucleotide:Diphosphate Phospho-D-Ribosyltransferase, EC 2.4.2.8
   6-Methylmercaptopurine + PRPP <=> 6-Methylthioinosine-5'-monophosphate + PPi + H+  (cytosol)
   Genes: mpa:MAP_0439 or mxe:MYXE_04530

5. 6-Thioinosine 5'-Monophosphate:Diphosphate Phospho-D-Ribosyltransferase, EC 2.4.2.8
   Mercaptopurine + PRPP <=> 6-Thioinosine 5'-monophosphate + PPi + H+  (cytosol)
   Genes: mpa:MAP_0439 or mxe:MYXE_04530

6. 6-thioinosine 5'-monophosphate:NAD+ oxidoreductase, EC 1.1.1.205
   6-Thioinosine 5'-monophosphate + H2O + NAD <=> 6-Thioxanthine 5'-monophosphate + NADH + H+  (cytosol)
   Genes: mshg:MSG_01039 or myo:OEM_42580 or llu:AKJ09_10248 or ndp:E2C04_13630 or halr:EFA46_007560 or cau:Caur_0616 or mmal:CKJ54_12250

7. 6-Thioxanthine 5'-Monophosphate:L-Glutamine Amido-Ligase (Amp-Forming), EC 6.3.5.2
   H2O + ATP + L-Glutamine + 6-Thioxanthine 5'-monophosphate <=> 6-Thioguanosine monophosphate + PPi + AMP + L-Glutamate + 3 H+  (cytosol)
   Genes: mit:OCO_42140

8. 6-Thioguanosine Monophosphate:Diphosphate Phospho-D-Ribosyltransferase, EC 2.4.2.8
   Thioguanine + PRPP <=> PPi + H+ + 6-Thioguanosine monophosphate  (cytosol)
   Genes: mpa:MAP_0439 or mxe:MYXE_04530

9. acetyl-CoA:acetylhydrazine N-acetyltransferase, EC 2.3.1.5
   Acetylhydrazine + Acetyl-CoA => Diacetylhydrazine + CoA  (cytosol)
   Genes: mhad:B586_04480

10. acetyl-CoA: isoniazid N-acetyltransferase, EC 2.3.1.5
   Isoniazid + Acetyl-CoA => N-Acetylisoniazid + CoA  (cytosol)
   Genes: mhad:B586_04480

Genes: dau:Daud_2046, mmal:CKJ54_19885, mav:MAV_4295, mshg:MSG_01039, myo:OEM_42580, llu:AKJ09_10248, ndp:E2C04_13630, halr:EFA46_007560, cau:Caur_0616, mmal:CKJ54_12250, mit:OCO_42140, mpa:MAP_0439, mxe:MYXE_04530, mhad:B586_04480

Subsystem: Drug metabolism - other enzymes